Lactobacillus acidipiscis strain DSM 15353 (Tjmoutinho/Lactobacillus): Valine, leucine and isoleucine degradation
Organism: Ligilactobacillus acidipiscis
7 reactions and 3 genes.
The model file names no subsystems; reactions are grouped by the subsystem or pathway that their identifiers have in BiGG, VMH, KEGG or MetaCyc, so a group may be only a fragment of its pathway.

1. L-Isoleucine:2-oxoglutarate aminotransferase, EC 2.6.1.42
   2-Oxoglutarate + L-Isoleucine <-> L-Glutamate + 3MOP  (cytosol)
   Genes: 89059_._3_._peg_._340

2. L-Valine:2-oxoglutarate aminotransferase, EC 2.6.1.42, 2.6.1.6
   2-Oxoglutarate + L-Valine <-> L-Glutamate + 3-Methyl-2-oxobutanoate  (cytosol)
   Genes: 89059_._3_._peg_._340

3. L-Leucine:2-oxoglutarate aminotransferase, EC 2.6.1.42, 2.6.1.6, 2.6.1.67
   2-Oxoglutarate + L-Leucine <-> L-Glutamate + 4MOP  (cytosol)
   Genes: 89059_._3_._peg_._340

4. (S)-3-Hydroxyisobutyryl-CoA hydro-lyase, EC 4.2.1.17
   H2O + Methacrylyl-CoA <-> (S)-3-Hydroxyisobutyryl-CoA  (cytosol)
   Genes: 89059_._3_._peg_._2209

5. acetyl-CoA:propanoyl-CoA 2-C-acetyltransferase, EC 2.3.1.16, 2.3.1.9
   Acetyl-CoA + Propionyl-CoA <-> CoA + 2-Methylacetoacetyl-CoA  (cytosol)
   Genes: 89059_._3_._peg_._2212

6. (2S,3S)-3-hydroxy-2-methylbutanoyl-CoA:NAD+ oxidoreductase, EC 1.1.1.178, 1.1.1.35
   NADH + H+ + 2-Methylacetoacetyl-CoA -> NAD + 2-methyl-3-hydroxy-butyryl-CoA  (cytosol)

7. (2S,3S)-3-Hydroxy-2-methylbutanoyl-CoA hydro-liase, EC 4.2.1.17
   2-methyl-3-hydroxy-butyryl-CoA <-> H2O + Tiglyl-CoA  (cytosol)
   Genes: 89059_._3_._peg_._2209

Genes: 89059_._3_._peg_._340, 89059_._3_._peg_._2209, 89059_._3_._peg_._2212